Latilactobacillus_sakei_ELA214065_testmultiplegenomes (TheMEMOLab/SalmonMicrobialGenomeAtlas_SMGA): Arginine and proline metabolism
Organism: Latilactobacillus sakei
9 reactions and 7 genes.
The model file names no subsystems; reactions are grouped by the subsystem or pathway that their identifiers have in BiGG, VMH, KEGG or MetaCyc, so a group may be only a fragment of its pathway.

reaction | equation | compartment | EC | gene rule | PMID
L Arginine iminohydrolase | H2O + L-Arginine -> Ammonium + L-Citrulline | cytosol | 3.5.3.6 | Latilactobacillus_sakei_ELA214065__testmultiplegenomes.RAST.CDS.1091 | -
N acetyl L citrulline amidohydrolase | H2O + Naccitr_L <-> Acetate + L-Citrulline | cytosol | 3.5.1.16 | Latilactobacillus_sakei_ELA214065__testmultiplegenomes.RAST.CDS.248 | -
N2 Acetyl L ornithine amidohydrolase | H2O + N2-Acetyl-L-ornithine <-> Acetate + Ornithine | cytosol | 3.5.1.14, 3.5.1.16 | Latilactobacillus_sakei_ELA214065__testmultiplegenomes.RAST.CDS.248 | -
Carbamoyl phosphate L ornithine carbamoyltransferase | Carbamoyl phosphate + Ornithine -> H+ + Phosphate + L-Citrulline | cytosol | 2.1.3.3 | Latilactobacillus_sakei_ELA214065__testmultiplegenomes.RAST.CDS.1092 | -
L Proline NAD plus 5 oxidoreductase | NAD+ + L-Proline <-> 2 H+ + NADH + 1-Pyrroline-5-carboxylate | cytosol | 1.5.1.2 | Latilactobacillus_sakei_ELA214065__testmultiplegenomes.RAST.CDS.964 | -
L Proline NADP plus 5 oxidoreductase | NADP+ + L-Proline <-> 2 H+ + NADPH + 1-Pyrroline-5-carboxylate | cytosol | 1.5.1.2 | Latilactobacillus_sakei_ELA214065__testmultiplegenomes.RAST.CDS.964 | -
Agmatine iminohydrolase | H2O + Agmatine -> Ammonium + ncptrc | cytosol | 3.5.3.12 | Latilactobacillus_sakei_ELA214065__testmultiplegenomes.RAST.CDS.1753 or Latilactobacillus_sakei_ELA214065__testmultiplegenomes.RAST.CDS.1755 | -
Creatinine iminohydrolase | H2O + H+ + Creatinine <-> Ammonium + methhydntn | cytosol | 3.5.4.1, 3.5.4.21 | Latilactobacillus_sakei_ELA214065__testmultiplegenomes.RAST.CDS.1223 | -
R03314 | L-Glutamate 5-semialdehyde -> H2O + H+ + 1-Pyrroline-5-carboxylate | cytosol | - | unknown gene | -